One subsystem of AGORA2 Klebsiella sp M5al, a genome-scale metabolic model of Klebsiella sp M5al, version 2.01: 30 reactions and 22 genes.
Reactions are grouped by the subsystem they have in other AGORA2 strains.

1. 3-deoxy-D-manno-octulosonic-acid 8-phosphate synthease, reversible, EC 2.5.1.55
   D-Arabinose 5-phosphate + Water + Phosphoenolpyruvate ⇌ 3-Deoxy-D-manno-octulosonate 8-phosphate + hydrogenphosphate  (cytoplasm)
   Genes: Klebsiella_sp_M5al__.RAST.CDS.3486

2. 3-deoxy-manno-octulosonate-8-phosphatase, EC 3.1.3.45
   Water + 3-Deoxy-D-manno-octulosonate 8-phosphate → 3-Deoxy-D-manno-2-octulosonate + hydrogenphosphate  (cytoplasm)
   Genes: Klebsiella_sp_M5al__.RAST.CDS.5052

3. 3-deoxy-manno-octulosonate cytidylyltransferase, EC 2.7.7.38
   CTP + 3-Deoxy-D-manno-2-octulosonate → CMP-3-deoxy-D-manno-octulosonate + Diphosphate  (cytoplasm)
   Genes: Klebsiella_sp_M5al__.RAST.CDS.1916

4. 3-deoxy-D-manno-octulosonic acid transferase, EC 2.4.99.13
   CMP-3-deoxy-D-manno-octulosonate + KDO-lipid IV(A) ⇌ CMP + proton + KDO(2)-lipid IV(A)  (cytoplasm)
   Genes: Klebsiella_sp_M5al__.RAST.CDS.5458

5. Endotoxin Synthesis (lauroyl transferase), EC 2.3.1.-
   Dodecanoyl-ACP (n-C12:0ACP) + KDO(2)-lipid IV(A) → acyl carrier protein + KDO(2)-lipid IV(A) with laurate  (cytoplasm)
   Genes: Klebsiella_sp_M5al__.RAST.CDS.3631 or Klebsiella_sp_M5al__.RAST.CDS.1978 or Klebsiella_sp_M5al__.RAST.CDS.2235 or Klebsiella_sp_M5al__.RAST.CDS.2147

6. Endotoxin Synthesis (myristoyl transferase), EC 2.3.1.-
   KDO(2)-lipid IV(A) with laurate + Myristoyl-ACP (n-C14:0ACP) → acyl carrier protein + KDO(2)-lipid (A)  (cytoplasm)

7. heptosyltransferase I (LPS core synthesis), EC 2.4.1.-
   ADP-L-glycero-D-manno-heptose + KDO(2)-lipid (A) → ADP + proton + heptosyl-kdo2-lipidA  (cytoplasm)
   Genes: Klebsiella_sp_M5al__.RAST.CDS.5449

8. heptosyltransferase II (LPS core synthesis), EC 2.4.1.-
   ADP-L-glycero-D-manno-heptose + heptosyl-kdo2-lipidA → ADP + proton + heptosyl-heptosyl-kdo2-lipidA  (cytoplasm)
   Genes: Klebsiella_sp_M5al__.RAST.CDS.5448

9. LPS heptose kinase I (LPS core synthesis), EC 2.7.1.166
   ATP + heptosyl-heptosyl-kdo2-lipidA → ADP + proton + phospho-heptosyl-heptosyl-kdo2-lipidA  (cytoplasm)

10. heptosyltransferase III (LPS core synthesis), EC 2.4.1.-
   ADP-L-glycero-D-manno-heptose + phospho-heptosyl-heptosyl-kdo2-lipidA → ADP + proton + heptosyl-phospho-heptosyl-heptosyl-kdo2-lipidA  (cytoplasm)
   Genes: Klebsiella_sp_M5al__.RAST.CDS.5454

11. LPS heptose kinase II (LPS core synthesis), EC 2.7.1.167
   ATP + heptosyl-phospho-heptosyl-heptosyl-kdo2-lipidA → ADP + proton + phospho-heptosyl-phospho-heptosyl-heptosyl-kdo2-lipidA  (cytoplasm)

12. 3-deoxy-D-manno-octulosonic acid transferase III (LPS core biosynthesis), EC 2.4.99.12
   CMP-3-deoxy-D-manno-octulosonate + phospho-heptosyl-phospho-heptosyl-heptosyl-kdo2-lipidA → CMP + proton + kdo-phospho-heptosyl-phospho-heptosyl-heptosyl-kdo2-lipidA  (cytoplasm)
   Genes: Klebsiella_sp_M5al__.RAST.CDS.5450

13. rhamnosyltransferase I (LPS core biosynthesis), EC 2.4.1.-
   dTDP-L-rhamnose + kdo-phospho-heptosyl-phospho-heptosyl-heptosyl-kdo2-lipidA → dTDP + proton + inner core oligosaccharide lipid A (E coli)  (cytoplasm)

14. glucosyltransferase I (LPS core synthesis), EC 2.4.1.-
   inner core oligosaccharide lipid A (E coli) + UDPglucose → glucosyl-inner core oligosaccharide lipid A + proton + UDP  (cytoplasm)
   Genes: Klebsiella_sp_M5al__.RAST.CDS.5455

15. galactosyltransferase I (LPS core synthesis), EC 2.4.1.-
   glucosyl-inner core oligosaccharide lipid A + UDPglucose → galactosyl-glucosyl-inner core oligosaccharide lipid A + proton + UDP  (cytoplasm)

16. glucosyltransferase II (LPS core synthesis), EC 2.4.1.-
   galactosyl-glucosyl-inner core oligosaccharide lipid A + UDPglucose → glucosyl-galactosyl-glucosyl-inner core oligosaccharide lipid A + proton + UDP  (cytoplasm)

17. glucosyltransferase III (LPS core synthesis), EC 2.4.1.-
   glucosyl-galactosyl-glucosyl-inner core oligosaccharide lipid A + UDPglucose → glucosyl-glucosyl-galactosyl-glucosyl-inner core oligosaccharide lipid A + proton + UDP  (cytoplasm)

18. heptosyltransferase IV (LPS core synthesis), EC 2.4.1.56
   ADP-L-glycero-D-manno-heptose + glucosyl-glucosyl-galactosyl-glucosyl-inner core oligosaccharide lipid A → ADP + core oligosaccharide lipid A + proton  (cytoplasm)

19. 3-deoxy-D-manno-octulosonic acid transferase, EC 2.4.99.12
   CMP-3-deoxy-D-manno-octulosonate + 2,3,23-Tetrakis(beta-hydroxymyristoyl)-D-glucosaminyl-1,6-beta-D-glucosamine 1,4-bisphosphate → CMP + proton + KDO-lipid IV(A)  (cytoplasm)
   Genes: Klebsiella_sp_M5al__.RAST.CDS.5458

20. sedoheptulose 7-phosphate isomerase (reversible), EC 5.3.1.-
   Sedoheptulose 7-phosphate ⇌ D-Glycero-D-manno-heptose 7-phosphate  (cytoplasm)

21. D-glycero-D-manno-heptose 7-phosphate kinase, EC 2.7.1.167, 2.7.7.70
   ATP + D-Glycero-D-manno-heptose 7-phosphate → ADP + D-Glycero-D-manno-heptose 1,7-bisphosphate + proton  (cytoplasm)

22. D-glycero-D-manno-heptose 1,7-bisphosphate phosphatase, EC 3.1.3.82, 3.1.3.83
   D-Glycero-D-manno-heptose 1,7-bisphosphate + Water → D-Glycero-D-manno-heptose 1-phosphate + hydrogenphosphate  (cytoplasm)
   Genes: Klebsiella_sp_M5al__.RAST.CDS.1046

23. D-glycero-D-manno-hepose 1-phosphate adenyltransferase, EC 2.7.1.167, 2.7.7.70
   ATP + D-Glycero-D-manno-heptose 1-phosphate + proton → ADP-D-glycero-D-manno-heptose + Diphosphate  (cytoplasm)

24. ADP-D-glycero-D-manno-heptose epimerase, EC 5.1.3.20
   ADP-D-glycero-D-manno-heptose → ADP-L-glycero-D-manno-heptose  (cytoplasm)
   Genes: Klebsiella_sp_M5al__.RAST.CDS.5447

25. dTDP-4-dehydrorhamnose reductase, reversible, EC 1.1.1.133
   dTDP-4-dehydro-6-deoxy-L-mannose(2-) + proton + Nicotinamide adenine dinucleotide phosphate - reduced ⇌ dTDP-L-rhamnose + Nicotinamide adenine dinucleotide phosphate  (cytoplasm)
   Genes: Klebsiella_sp_M5al__.RAST.CDS.3816

26. UDP-3-O-acetylglucosamine deacetylase, EC 3.5.1.108
   Water + UDP-3-O-(3-hydroxytetradecanoyl)-N-acetylglucosamine → Acetate + UDP-3-O-(3-hydroxytetradecanoyl)-D-glucosamine  (cytoplasm)
   Genes: Klebsiella_sp_M5al__.RAST.CDS.929

27. UDP-3-O-(3-hydroxymyristoyl)glucosamine acyltransferase, EC 2.3.1.191
   (R)-3-Hydroxytetradecanoyl-[acyl-carrier protein] + UDP-3-O-(3-hydroxytetradecanoyl)-D-glucosamine → acyl carrier protein + proton + UDP-2,3-bis(3-hydroxytetradecanoyl)glucosamine  (cytoplasm)
   Genes: Klebsiella_sp_M5al__.RAST.CDS.623 or Klebsiella_sp_M5al__.RAST.CDS.1025

28. Lipid A disaccaride synthase, EC 2.4.1.182
   2,3-Bis(3-hydroxytetradecanoyl)-beta-D-glucosaminyl 1-phosphate + UDP-2,3-bis(3-hydroxytetradecanoyl)glucosamine → proton + Lipid A Disaccharide + UDP  (cytoplasm)
   Genes: Klebsiella_sp_M5al__.RAST.CDS.1028

29. Tetraacyldisaccharide 4kinase, EC 2.7.1.130
   ATP + Lipid A Disaccharide → ADP + proton + 2,3,23-Tetrakis(beta-hydroxymyristoyl)-D-glucosaminyl-1,6-beta-D-glucosamine 1,4-bisphosphate  (cytoplasm)
   Genes: Klebsiella_sp_M5al__.RAST.CDS.1913

30. UDP-sugar hydrolase, EC 3.6.1.45
   Water + UDP-2,3-bis(3-hydroxytetradecanoyl)glucosamine → 2 proton + 2,3-Bis(3-hydroxytetradecanoyl)-beta-D-glucosaminyl 1-phosphate + UMP  (cytoplasm)
   Genes: Klebsiella_sp_M5al__.RAST.CDS.1386

Genes: Klebsiella_sp_M5al__.RAST.CDS.5447, Klebsiella_sp_M5al__.RAST.CDS.5458, Klebsiella_sp_M5al__.RAST.CDS.3631, Klebsiella_sp_M5al__.RAST.CDS.1978, Klebsiella_sp_M5al__.RAST.CDS.2235, Klebsiella_sp_M5al__.RAST.CDS.2147, Klebsiella_sp_M5al__.RAST.CDS.5455, Klebsiella_sp_M5al__.RAST.CDS.1046, Klebsiella_sp_M5al__.RAST.CDS.5449, Klebsiella_sp_M5al__.RAST.CDS.5448, Klebsiella_sp_M5al__.RAST.CDS.5454, Klebsiella_sp_M5al__.RAST.CDS.1916, Klebsiella_sp_M5al__.RAST.CDS.5052, Klebsiella_sp_M5al__.RAST.CDS.3486, Klebsiella_sp_M5al__.RAST.CDS.1028, Klebsiella_sp_M5al__.RAST.CDS.5450, Klebsiella_sp_M5al__.RAST.CDS.3816, Klebsiella_sp_M5al__.RAST.CDS.1913, Klebsiella_sp_M5al__.RAST.CDS.623, Klebsiella_sp_M5al__.RAST.CDS.1025, Klebsiella_sp_M5al__.RAST.CDS.929, Klebsiella_sp_M5al__.RAST.CDS.1386

Subsystem: Lipopolysaccharide biosynthesis